664662.50 (emmamglass/Bacterial_Pathogens_GENRE_Database): Pentose phosphate pathway
Organism: Borreliella bavariensis
6 reactions and 8 genes.
The model file names no subsystems; reactions are grouped by the subsystem or pathway that their identifiers have in BiGG, VMH, KEGG or MetaCyc, so a group may be only a fragment of its pathway.
Identifiers like bga:BG0680 are KEGG genes, often of other species, which seem to stand in for this genome's matching genes.

1. 5-phosphoribose isomerase, EC 5.3.1.6
   ribose-5-phosphate ⇌ D-Ribulose5-phosphate  (cytosol)
   Genes: bga:BG0680 or pcay:FRD00_24375

2. Phosphogluconate Dehydrogenase (Decarboxylating), EC 1.1.1.351, 1.1.1.44
   6-Phospho-D-gluconate + NADP ⇌ NADPH + CO2 + D-Ribulose5-phosphate  (cytosol)
   Genes: bga:BG0571

3. Phosphoglucomutase, EC 5.4.2.2, 5.4.2.7
   Ribose 1-phosphate ⇌ alpha-D-Ribose 5-phosphate  (cytosol)
   Genes: scou:SCORR_v1c07590 or bga:BG0004

4. 5-phosphoribose pyrophosphorylase, EC 2.7.6.1
   ATP + ribose-5-phosphate ⇌ AMP + H+ + PRPP  (cytosol)
   Genes: bga:BG0554

5. 6-phosphoglucose dehydrogenase, EC 1.1.1.49
   NADP + beta-D-Glucose 6-phosphate ⇌ NADPH + H+ + 6-phospho-D-glucono-1-5-lactone  (cytosol)
   Genes: bga:BG0658

6. 6-Phosphogluconolactonase, EC 3.1.1.31
   6-phospho-D-glucono-1-5-lactone + H2O ⇌ H+ + 6-Phospho-D-gluconate  (cytosol)
   Genes: bga:BG0225